SRR9275469.asm1 (Gibbons-Lab/2021_microbiome_course_data): Thiamine metabolism
Organism: an organism or community that the file does not name
5 reactions and 3 genes.
The model file names no subsystems; reactions are grouped by the subsystem or pathway that their identifiers have in BiGG, VMH, KEGG or MetaCyc, so a group may be only a fragment of its pathway.

1. 4 amino 5 hydroxymethyl 2 methylpyrimidine synthetase
   5-amino-1-(5-phospho-D-ribosyl)imidazole + 2 H+ => 4-Amino-5-hydroxymethyl-2-methylpyrimidine + Glycolaldehyde + Phosphate  (cytosol)
   Genes: k141_15_13

2. Thiamin phosphatase, EC 3.1.3.2
   H2O + Thiamin monophosphate => Phosphate + Thiamin  (cytosol)

3. Thiamine diphosphokinase, EC 2.7.6.2
   ATP + Thiamin => AMP + H+ + Thiamine diphosphate  (cytosol)
   Genes: k141_142_63

4. Thiaminase, EC 3.5.99.2
   H2O + Thiamin => 4-Amino-5-hydroxymethyl-2-methylpyrimidine + 4-Methyl-5-(2-hydroxyethyl)-thiazole + H+  (cytosol)

5. Thiazole synthesis from xylulose
   L-Cysteine + 1-deoxy-D-xylulose + Oxidized ferredoxin + L-Tyrosine => 4-Hydroxy-benzyl alcohol + 4-Methyl-5-(2-hydroxyethyl)-thiazole + CO2 + Reduced ferredoxin + H2O + 2 H+ + Ammonium + Pyruvate  (cytosol)
   Genes: k141_15_12